One subsystem of 1232444.0 (lanl/friendlyNets), a genome-scale metabolic model of Clostridiales bacterium VE202-15: 5 reactions and 5 genes.
The model file names no subsystems; reactions are grouped by the subsystem or pathway that their identifiers have in BiGG, VMH, KEGG or MetaCyc, so a group may be only a fragment of its pathway.

1. L-histidine ammonia-lyase (urocanate-forming), EC 4.3.1.3
   L-Histidine → Urocanate + NH3  (cytosol)
   Genes: MCX7951468.1

2. 4,5-Dihydro-4-oxo-5-imidazolepropanoate hydro-lyase, EC 4.2.1.49
   H+ + 4-Imidazolone-5-propanoate ⇌ H2O + Urocanate  (cytosol)
   Genes: MCX7951467.1

3. L-Histidinol-phosphate phosphohydrolase, EC 3.1.3.15
   L-histidinol-phosphate + H2O → L-Histidinol + Phosphate  (cytosol)
   Genes: MCX7950468.1

4. 4-imidazolone-5-propanoate amidohydrolase, EC 3.5.2.7
   4-Imidazolone-5-propanoate + H2O + H+ → N-Formimino-L-glutamate  (cytosol)
   Genes: MCX7950653.1

5. 5-Formiminotetrahydrofolate:L-glutamate N-formiminotransferase, EC 2.1.2.5
   L-Glutamate + 5-Formiminotetrahydrofolate ⇌ Tetrahydrofolate + N-Formimino-L-glutamate  (cytosol)
   Genes: MCX7950654.1 or MCX7950654.1

Genes: MCX7951468.1, MCX7950468.1, MCX7950653.1, MCX7951467.1, MCX7950654.1

Subsystem: Histidine metabolism